One subsystem of Generated by homology with MetaCyc database (JunGeng/Microbiota-D3), a genome-scale metabolic model of Bacteroides fragilis YCH46: 3 reactions and 3 genes.

1. dihydrolipoamide dehydrogenase;dihydrolipoyl dehydrogenase;lipoamide acyltransferase N6-(dihydrolipoyl)lysine:NAD+ oxidoreductase, EC 1.8.1.4
   BCAA-dehydrogenase-DH-lipoyl + NAD+ <=> BCAA-dehydrogenase-lipoyl + NADH + H+  (system)
   Genes: YP_098776.1
   Evidence: PMID 13767908, 13471525, 16746974, 10966480

2. 2-keto-isovalerate dehydrogenase component;3-methyl-2-oxobutanoate dehydrogenase, EC 1.2.4.4
   3-methyl-2-oxobutanoate + BCAA-dehydrogenase-lipoyl + H+ <=> BCAA-dehydrogenase-2MP-DH-lipoyl + CO2  (system)
   Genes: YP_098904.1

3. lipoamide acyltransferase;dihydrolipoyllysine-residue (2-methylpropanoyl)transferase, EC 2.3.1.168
   BCAA-dehydrogenase-DH-lipoyl + isobutanoyl-CoA <=> BCAA-dehydrogenase-2MP-DH-lipoyl + coenzyme A  (system)
   Genes: YP_098903.1

Subsystem: 2-oxoisovalerate decarboxylation to isobutanoyl-CoA